Reactions with no subsystem in Haloferax volcanii (strain ATCC 29605 / DSM 3757 / JCM 8879 / NBRC 14742 / NCIMB 2012 / VKM B-1768 / DS2) (part 2 of 4)
Subsystem of Path2Models BMID000000140545, a genome-scale metabolic model of Haloferax volcanii (strain ATCC 29605 / DSM 3757 / JCM 8879 / NBRC 14742 / NCIMB 2012 / VKM B-1768 / DS2). It holds 575 reactions and 511 genes.

153. MNXR23775_i, EC 2.1.1.163
   H(+) + menaquinol-12 + S-adenosyl-L-homocysteine <-> S-adenosyl-L-methionine + demethylmenaquinol-12  (intracellular)
   Genes: MetaCyc_GCOK_609_MONOMER

154. MNXR23690_i, EC 2.1.1.163
   H(+) + menaquinone-7 + S-adenosyl-L-homocysteine <-> demethylmenaquinone-7 + S-adenosyl-L-methionine  (intracellular)

155. MNXR710_i, EC 2.1.1.163
   H(+) + S-adenosyl-L-homocysteine + menaquinol-8 <-> S-adenosyl-L-methionine + 2-demethylmenaquinol-8  (intracellular)
   Genes: MetaCyc_GCOK_609_MONOMER

156. MNXR55224_i, EC 2.5.1.74
   H(+) + 1,4-dihydroxy-2-naphthoate + all-trans-Octaprenyl diphosphate <-> diphosphate(3-) + CO(2) + 2-demethylmenaquinol-8  (intracellular)
   Genes: MetaCyc_GCOK_1466_MONOMER

157. MNXR63219_i
   H(+) + a 2(R)-hydroperoxy fatty acid <-> CO(2) + H2O + fatty aldehyde  (intracellular)

158. MNXR64148_i, EC 1.2.1.-
   H2O + fatty aldehyde + NAD(+) <-> 2 H(+) + NADH(2-) + a straight chain 2,3,4-saturated fatty acid  (intracellular)

159. MNXR64149_i, EC 6.2.1.-
   diphosphate(3-) + AMP + a straight chain 2,3,4-saturated fatty acyl CoA <-> CoA + ATP + a straight chain 2,3,4-saturated fatty acid  (intracellular)
   Genes: MetaCyc_GCOK_3177_MONOMER or MetaCyc_GCOK_3179_MONOMER or MetaCyc_GCOK_3573_MONOMER or MetaCyc_GCOK_899_MONOMER or MetaCyc_GCOK_901_MONOMER or MetaCyc_GCOK_1239_MONOMER or MetaCyc_GCOK_1378_MONOMER or MetaCyc_GCOK_1588_MONOMER or MetaCyc_GCOK_1916_MONOMER

160. MNXR22689_i, EC 1.1.1.1
   H(+) + NADH(2-) + 3-indoleglycolaldehyde <-> NAD(+) + indole-3-glycol  (intracellular)
   Genes: MetaCyc_GCOK_3728_MONOMER or MetaCyc_GCOK_889_MONOMER or MetaCyc_GCOK_2626_MONOMER or MetaCyc_GCOK_2431_MONOMER or MetaCyc_GCOK_2470_MONOMER

161. MNXR61938_i, EC 6.5.1.2
   DNA + NAD(+) + (deoxynucleotides)(m) <-> AMP + beta-nicotinamide D-ribonucleotide + (deoxynucleotides)(m)  (intracellular)
   Genes: MetaCyc_GCOK_3006_MONOMER

162. MNXR61937_i, EC 6.5.1.1
   diphosphate(3-) + AMP + deoxyribonucleotide <-> deoxyribonucleotide + ATP + (deoxynucleotides)(m)  (intracellular)
   Genes: MetaCyc_GCOK_1568_MONOMER

163. MNXR21032_i, EC 1.1.1.1
   H(+) + NADH(2-) + (5-hydroxyindol-3-yl)acetaldehyde <-> NAD(+) + 5-hydroxytryptophol  (intracellular)
   Genes: MetaCyc_GCOK_3728_MONOMER or MetaCyc_GCOK_889_MONOMER or MetaCyc_GCOK_2626_MONOMER or MetaCyc_GCOK_2431_MONOMER or MetaCyc_GCOK_2470_MONOMER

164. 3-Methylbutanol:NAD(P) oxidoreductase, EC 1.1.1.1, 1.1.1.265
   H(+) + NADH(2-) + 3-methylbutanal <-> isoamylol + NAD(+)  (intracellular)
   Genes: MetaCyc_GCOK_3728_MONOMER or MetaCyc_GCOK_889_MONOMER or MetaCyc_GCOK_2626_MONOMER or MetaCyc_GCOK_2431_MONOMER or MetaCyc_GCOK_2470_MONOMER

165. RXN66-478
   phytol + NAD(+) <-> phytenal: C20H38O + NADH(2-) + H(+)  (intracellular)
   Genes: MetaCyc_GCOK_3728_MONOMER or MetaCyc_GCOK_889_MONOMER or MetaCyc_GCOK_2626_MONOMER or MetaCyc_GCOK_2431_MONOMER or MetaCyc_GCOK_2470_MONOMER

166. MNXR21100_i, EC 1.1.1.1
   H(+) + NADH(2-) + 3-methoxy-4-hydroxyphenylglycolaldehyde <-> 3-methoxy-4-hydroxyphenylglycol + NAD(+)  (intracellular)
   Genes: MetaCyc_GCOK_3728_MONOMER or MetaCyc_GCOK_889_MONOMER or MetaCyc_GCOK_2626_MONOMER or MetaCyc_GCOK_2431_MONOMER or MetaCyc_GCOK_2470_MONOMER

167. Secondary_alcohol:NAD+ oxidoreductase, EC 1.1.1.1, 1.1.1.-
   H(+) + NADH(2-) + ketone <-> a secondary alcohol + NAD(+)  (intracellular)
   Genes: MetaCyc_GCOK_3728_MONOMER or MetaCyc_GCOK_889_MONOMER or MetaCyc_GCOK_2626_MONOMER or MetaCyc_GCOK_2431_MONOMER or MetaCyc_GCOK_2470_MONOMER

168. MNXR22914_i, EC 1.1.1.1
   H(+) + NADH(2-) + 3-methylthiopropanal <-> 3-methylthiopropanol + NAD(+)  (intracellular)
   Genes: MetaCyc_GCOK_3728_MONOMER or MetaCyc_GCOK_889_MONOMER or MetaCyc_GCOK_2626_MONOMER or MetaCyc_GCOK_2431_MONOMER or MetaCyc_GCOK_2470_MONOMER

169. MNXR20704_i, EC 1.2.1.3
   H2O + octanal + NAD(+) <-> 2 H(+) + NADH(2-) + octanoate  (intracellular)
   Genes: MetaCyc_GCOK_3757_MONOMER or MetaCyc_GCOK_4026_MONOMER or MetaCyc_GCOK_3534_MONOMER

170. Dihydrolipoamide:NAD+ oxidoreductase, EC 1.8.1.4
   H(+) + NADH(2-) + lipoamide <-> (R)-dihydrolipoamide + NAD(+)  (intracellular)
   Genes: MetaCyc_GCOK_2967_MONOMER

171. MNXR19554_i, EC 2.7.1.160
   H2O + nicotinamide + ADP ribose 1'',2''-cyclic phosphate + an uncharged tRNA <-> NAD(+) + a 2'-phospho-[ligated tRNA]  (intracellular)

172. MNXR21892_i, EC 6.5.1.-
   diphosphate(3-) + AMP + a 2'-phospho-[ligated tRNA] <-> a 5' half-tRNA molecule with a 2',3' cyclic phosphate on its 3' end + ATP + a 3' half-tRNA molecule with a hydroxyl on its 5' end  (intracellular)

173. MNXR19678_i, EC 3.1.27.9
   a polycistronic tRNA precursor <-> a 5' half-tRNA molecule with a 2',3' cyclic phosphate on its 3' end + a tRNA intron + a 3' half-tRNA molecule with a hydroxyl on its 5' end  (intracellular)
   Genes: MetaCyc_GCOK_2958_MONOMER

174. MNXR24190_i, EC 6.5.1.-
   a 3' half-tRNA molecule with a hydroxyl on its 5' end <-> a ligated tRNA  (intracellular)
   Genes: MetaCyc_GCOK_115_MONOMER

175. MNXR22918_i, EC 1.8.1.4
   H(+) + NADH(2-) + an [apo BCAA dehydrogenase E2 protein] N6-lipoyl-L-lysine <-> an [apo BCAA dehydrogenase E2 protein] N6-dihydrolipoyl-L-lysine + NAD(+)  (intracellular)
   Genes: MetaCyc_GCOK_2967_MONOMER

176. MNXR24110_i, EC 1.8.1.4
   H(+) + NADH(2-) + a [pyruvate dehydrogenase E2 protein] N6-lipoyl-L-lysine <-> a [pyruvate dehydrogenase E2 protein] N6-dihydrolipoyl-L-lysine + NAD(+)  (intracellular)
   Genes: MetaCyc_GCOK_2967_MONOMER

177. MNXR24111_i, EC 2.3.1.12
   CoA + a [pyruvate dehydrogenase E2 protein] N6-S-acetyldihydrolipoyl-L-lysine <-> a [pyruvate dehydrogenase E2 protein] N6-dihydrolipoyl-L-lysine + acetyl-CoA(4-)  (intracellular)

178. MNXR19372_i, EC 2.3.1.128
   CoA + a ribosomal protein-N-acetyl-L-alanine <-> acetyl-CoA(4-) + a ribosomal protein-L-alanine  (intracellular)
   Genes: MetaCyc_GCOK_1953_MONOMER

179. MNXR62627_i, EC 2.3.1.16
   CoA + 3-oxohexanoyl-CoA <-> acetyl-CoA(4-) + butanoyl-CoA  (intracellular)
   Genes: MetaCyc_GCOK_3544_MONOMER or MetaCyc_GCOK_838_MONOMER or MetaCyc_GCOK_1029_MONOMER or MetaCyc_GCOK_1913_MONOMER

180. MNXR22325_i, EC 2.3.1.16
   CoA + 3,22-dioxochol-4-en-24-oyl-CoA <-> acetyl-CoA(4-) + 3-oxo-23,24-bisnorchol-4-en-22-oyl-CoA  (intracellular)
   Genes: MetaCyc_GCOK_3544_MONOMER or MetaCyc_GCOK_838_MONOMER or MetaCyc_GCOK_1029_MONOMER or MetaCyc_GCOK_1913_MONOMER

181. MNXR61995_i, EC 2.3.1.16
   CoA + 3-oxo-fatty acyl-CoA(4-) <-> acetyl-CoA(4-) + a 2,3,4-saturated fatty acyl CoA  (intracellular)
   Genes: MetaCyc_GCOK_3544_MONOMER or MetaCyc_GCOK_838_MONOMER or MetaCyc_GCOK_1029_MONOMER or MetaCyc_GCOK_1913_MONOMER

182. MNXR61857_i, EC 1.3.8.-
   an oxidized electron-transfer flavoprotein + a 2,3,4-saturated fatty acyl CoA <-> a reduced electron-transfer flavoprotein + a trans-2-enoyl-CoA  (intracellular)
   Genes: MetaCyc_GCOK_3112_MONOMER or MetaCyc_GCOK_3116_MONOMER or MetaCyc_GCOK_213_MONOMER or MetaCyc_GCOK_1144_MONOMER or MetaCyc_GCOK_1202_MONOMER or MetaCyc_GCOK_1377_MONOMER or MetaCyc_GCOK_2720_MONOMER

183. MNXR36760_i, EC 1.3.8.5
   an oxidized electron-transfer flavoprotein + 2-methylbutanoyl-CoA <-> a reduced electron-transfer flavoprotein + 2-methylbut-2-enoyl-CoA  (intracellular)

184. MNXR63112_i, EC 1.3.8.7
   an oxidized electron-transfer flavoprotein + decanoyl-CoA <-> a reduced electron-transfer flavoprotein + trans-dec-2-enoyl-CoA  (intracellular)
   Genes: MetaCyc_GCOK_3112_MONOMER or MetaCyc_GCOK_3116_MONOMER or MetaCyc_GCOK_213_MONOMER or MetaCyc_GCOK_1144_MONOMER or MetaCyc_GCOK_1202_MONOMER or MetaCyc_GCOK_1377_MONOMER or MetaCyc_GCOK_2720_MONOMER

185. MNXR62459_i, EC 1.3.8.7
   an oxidized electron-transfer flavoprotein + a medium-chain 2,3,4-saturated fatty acyl CoA <-> a reduced electron-transfer flavoprotein + a medium-chain trans-2,3-dehydroacyl-CoA  (intracellular)
   Genes: MetaCyc_GCOK_3112_MONOMER or MetaCyc_GCOK_3116_MONOMER or MetaCyc_GCOK_213_MONOMER or MetaCyc_GCOK_1144_MONOMER or MetaCyc_GCOK_1202_MONOMER or MetaCyc_GCOK_1377_MONOMER or MetaCyc_GCOK_2720_MONOMER

186. MNXR22911_i, EC 4.2.1.119
   H2O + a trans-2-enoyl-CoA <-> a (3R)-3-hydroxyacyl-CoA  (intracellular)
   Genes: MetaCyc_GCOK_3527_MONOMER or MetaCyc_GCOK_3547_MONOMER

187. MNXR22956_i, EC 4.2.1.17
   a cis-2-enoyl-CoA + H2O <-> a (3R)-3-hydroxyacyl-CoA  (intracellular)
   Genes: MetaCyc_GCOK_3527_MONOMER or MetaCyc_GCOK_3547_MONOMER or MetaCyc_GCOK_1391_MONOMER or MetaCyc_GCOK_1464_MONOMER or MetaCyc_GCOK_1880_MONOMER

188. MNXR63113_i, EC 2.3.1.16
   CoA + 3-oxodecanoyl-CoA <-> acetyl-CoA(4-) + octanoyl-CoA(4-)  (intracellular)
   Genes: MetaCyc_GCOK_3544_MONOMER

189. MNXR21332_i, EC 2.3.1.16
   CoA + 4-hydroxybenzoyl-acetyl-CoA <-> acetyl-CoA(4-) + 4-hydroxybenzoyl-CoA(4-)  (intracellular)
   Genes: MetaCyc_GCOK_3544_MONOMER or MetaCyc_GCOK_838_MONOMER or MetaCyc_GCOK_1029_MONOMER or MetaCyc_GCOK_1913_MONOMER

190. MNXR61853_i, EC 2.3.1.169
   CoA + a [methyl-Co(III) corrinoid Fe-S protein] + carbon monoxide <-> acetyl-CoA(4-) + a [Co(I) corrinoid Fe-S protein]  (intracellular)
   Genes: MetaCyc_GCOK_1004_MONOMER or MetaCyc_GCOK_1590_MONOMER

191. MNXR20546_i, EC 2.1.1.258
   5-methyltetrahydrofolate(2-) + a [Co(I) corrinoid Fe-S protein] <-> (6S)-5,6,7,8-tetrahydrofolate + a [methyl-Co(III) corrinoid Fe-S protein]  (intracellular)

192. R09093
   (6R)-5,10-methylenetetrahydrofolate + H2O <-> formaldehyde + (6S)-5,6,7,8-tetrahydrofolate  (intracellular)

193. methanol:hydrogen-peroxide oxidoreductase, EC 1.11.1.21, 1.11.1.6, 1.11.1.7
   2 H2O + formaldehyde <-> methanol + hydrogen peroxide  (intracellular)
   Genes: katG

194. MNXR37225_i, EC 3.1.1.11
   H2O + a pectin <-> methanol + a pectate  (intracellular)
   Genes: MetaCyc_GCOK_1883_MONOMER

195. MNXR19798_i, EC 3.2.1.82
   a pectate + H2O <-> a pectate + alpha-D,alpha-D-digalacturonate  (intracellular)
   Genes: MetaCyc_GCOK_3980_MONOMER

196. MNXR20019_i, EC 4.2.2.2
   a pectate <-> a pectate + a pectate oligosaccharide with 4-(4-deoxy-α-D-galact-4-enuronosyl)-D-galacturonate end  (intracellular)
   Genes: MetaCyc_GCOK_3977_MONOMER

197. MNXR22497_i, EC 3.1.1.11
   methanol + a homogalacturonan <-> methylesterified 1,4-α-D-galacturonosyl + H2O  (intracellular)
   Genes: MetaCyc_GCOK_1883_MONOMER

198. MNXR24752_i, EC 3.1.1.1
   H(+) + methanol + salicylate <-> methyl salicylate + H2O  (intracellular)
   Genes: MetaCyc_GCOK_3495_MONOMER or MetaCyc_GCOK_1635_MONOMER

199. MNXR62209_i, EC 3.1.1.1
   H2O + methyl (-)-jasmonate <-> H(+) + methanol + jasmonate  (intracellular)
   Genes: MetaCyc_GCOK_3495_MONOMER or MetaCyc_GCOK_1635_MONOMER

200. MNXR21002_i, EC 3.1.1.1
   H(+) + methanol + indole-3-acetate <-> methyl indole-3-acetate + H2O  (intracellular)
   Genes: MetaCyc_GCOK_3495_MONOMER or MetaCyc_GCOK_1635_MONOMER

201. MNXR62022_i, EC 3.1.1.61
   methanol + peptidyl-glutamate <-> a protein-L-glutamate--O5-methyl-ester + H2O  (intracellular)
   Genes: MetaCyc_GCOK_1227_MONOMER

202. MNXR61903_i, EC 2.1.1.80
   S-adenosyl-L-methionine + peptidyl-glutamate <-> a protein-L-glutamate--O5-methyl-ester + S-adenosyl-L-homocysteine  (intracellular)
   Genes: MetaCyc_GCOK_1225_MONOMER

203. MNXR23710_i, EC 2.1.1.163
   H(+) + S-adenosyl-L-homocysteine + menaquinol-6 <-> S-adenosyl-L-methionine + demethylmenaquinol-6  (intracellular)
   Genes: MetaCyc_GCOK_609_MONOMER

204. MNXR61481_i, EC 2.1.1.113
   H(+) + S-adenosyl-L-homocysteine + a DNA-N4-methylcytosine <-> DNA-Cytosines + S-adenosyl-L-methionine  (intracellular)
   Genes: MetaCyc_GCOK_797_MONOMER

205. MNXR49698_i, EC 2.1.1.-
   S-adenosyl-L-homocysteine + a methylated methyl acceptor <-> S-adenosyl-L-methionine + a demethylated methyl acceptor  (intracellular)

206. MNXR62590_i
   H(+) + N2-dimethylguanine10 in tRNA + S-adenosyl-L-homocysteine <-> S-adenosyl-L-methionine + an N2-methylguanine10 in tRNA  (intracellular)
   Genes: MetaCyc_GCOK_240_MONOMER

207. MNXR57538_i, EC 2.1.1.214
   H(+) + S-adenosyl-L-homocysteine + an N2-methylguanine10 in tRNA <-> S-adenosyl-L-methionine + a guanine10 in tRNA  (intracellular)

208. MNXR57535_i, EC 2.1.1.213
   2 H(+) + N2-dimethylguanine10 in tRNA + 2 S-adenosyl-L-homocysteine <-> 2 S-adenosyl-L-methionine + a guanine10 in tRNA  (intracellular)
   Genes: MetaCyc_GCOK_240_MONOMER

209. MNXR19361_i, EC 2.1.1.77
   H(+) + S-adenosyl-L-homocysteine + a protein L-β-isoaspartate α-methyl ester <-> S-adenosyl-L-methionine + a [protein]-L-β-isoaspartate  (intracellular)
   Genes: MetaCyc_GCOK_1097_MONOMER or MetaCyc_GCOK_480_MONOMER

210. MNXR63990_i, EC 2.8.1.8
   2 5'-deoxyadenosine + 2 L-methionine zwitterion + a [lipoyl-carrier protein] N6-lipoyl-L-lysine <-> 2 S-adenosyl-L-methionine + a [lipoyl-carrier protein] N6-octanoyl-L-lysine + 2 hydrogen sulfide  (intracellular)
   Genes: MetaCyc_GCOK_2963_MONOMER

211. MNXR63877_i
   ATP + octanoate + lipoylprotein <-> diphosphate(3-) + AMP + a [lipoyl-carrier protein] N6-octanoyl-L-lysine  (intracellular)
   Genes: MetaCyc_GCOK_575_MONOMER

212. squalene synthase, EC 2.5.1.21
   H(+) + 2 Farnesyl diphosphate + NADPH <-> 2 diphosphate(3-) + squalene + NADP(+)  (intracellular)
   Genes: HVO_RS10175 or MetaCyc_GCOK_1143_MONOMER

213. MNXR5632_i, EC 1.1.1.-, 1.1.1.42
   H(+) + oxalatosuccinate(3-) + NADPH <-> D-threo-isocitrate(3-) + NADP(+)  (intracellular)
   Genes: MetaCyc_GCOK_2592_MONOMER

214. MNXR3074_i, EC 4.1.3.1
   D-threo-isocitrate(3-) <-> succinate(2-) + glyoxylate  (intracellular)
   Genes: MetaCyc_GCOK_1983_MONOMER

215. sarcosine:oxygen oxidoreductase (deaminating), EC 1.4.3.19
   H2O + sarcosine + dioxygen <-> hydrogen peroxide + methylammonium + glyoxylate  (intracellular)
   Genes: MetaCyc_GCOK_3667_MONOMER

216. RXN-13990
   L-4-hydroxy-2-keto-glutarate: C5H4O6 <-> glyoxylate + pyruvate  (intracellular)

217. 2-Acetolactate pyruvate-lyase (carboxylating), EC 2.2.1.6
   pyruvate + 2-Hydroxyethyl-ThPP <-> H(+) + 2-acetyllactate + Thiamine diphosphate  (intracellular)
   Genes: ilvN or ilvB or HVO_RS04205

218. MNXR62612_i
   Thiamine diphosphate + a [pyruvate dehydrogenase E2 protein] N6-S-acetyldihydrolipoyl-L-lysine <-> a [pyruvate dehydrogenase E2 protein] N6-lipoyl-L-lysine + 2-Hydroxyethyl-ThPP  (intracellular)

219. MNXR24112_i, EC 1.2.4.1
   H(+) + pyruvate + a [pyruvate dehydrogenase E2 protein] N6-lipoyl-L-lysine <-> CO(2) + a [pyruvate dehydrogenase E2 protein] N6-S-acetyldihydrolipoyl-L-lysine  (intracellular)

220. MNXR62871_i, EC 4.1.1.-
   H(+) + 3-oxo monocarboxylic acid <-> CO(2) + methyl ketone  (intracellular)

221. MNXR63862_i, EC 4.1.1.41
   H(+) + (R)-methylmalonyl-CoA <-> CO(2) + propanoyl-CoA  (intracellular)
   Genes: MetaCyc_GCOK_2474_MONOMER

222. MNXR62031_i, EC 4.1.1.41
   H(+) + (S)-methylmalonyl-CoA <-> CO(2) + propanoyl-CoA  (intracellular)
   Genes: MetaCyc_GCOK_2474_MONOMER

223. MNXR62028_i, EC 2.3.1.9
   CoA + 2-methylacetoacetyl-CoA(4-) <-> acetyl-CoA(4-) + propanoyl-CoA  (intracellular)
   Genes: MetaCyc_GCOK_1913_MONOMER

224. MNXR62331_i, EC 1.2.1.27
   H(+) + NADH(2-) + bicarbonate + propanoyl-CoA <-> CoA + H2O + NAD(+) + (S)-methylmalonate semialdehyde  (intracellular)

225. RXN-14056
   (R)-methylmalonate-semialdehyde <-> (S)-methylmalonate semialdehyde  (intracellular)

226. MNXR22917_i, EC 1.8.1.4
   H(+) + NADH(2-) + a [2-oxoglutarate dehydrogenase E2 protein] N6-lipoyl-L-lysine <-> a [2-oxoglutarate dehydrogenase E2 protein] N6-dihydrolipoyl-L-lysine + NAD(+)  (intracellular)
   Genes: MetaCyc_GCOK_2967_MONOMER

227. MNXR61473_i, EC 1.8.1.4
   H(+) + NADH(2-) + a [lipoyl-carrier protein] N6-lipoyl-L-lysine <-> a [lipoyl-carrier protein] N6-dihydrolipoyl-L-lysine + NAD(+)  (intracellular)
   Genes: MetaCyc_GCOK_2967_MONOMER

228. MNXR23378_i, EC 1.8.1.4
   H(+) + NADH(2-) + a [glycine-cleavage complex H protein] N6-lipoyl-L-lysine <-> a [glycine-cleavage complex H protein] N6-dihydrolipoyl-L-lysine + NAD(+)  (intracellular)

229. MNXR20390_i, EC 2.1.2.10
   a [glycine-cleavage complex H protein] N6-aminomethyldihydrolipoyl-L-lysine + (6S)-5,6,7,8-tetrahydrofolate <-> a [glycine-cleavage complex H protein] N6-dihydrolipoyl-L-lysine + NH4(+) + (6R)-5,10-methylenetetrahydrofolate  (intracellular)
   Genes: MetaCyc_GCOK_2407_MONOMER

230. MNXR61515_i, EC 2.3.2.13
   an alkylamine + a [protein]-L-glutamine <-> NH4(+) + a protein-N5-alkylglutamine  (intracellular)
   Genes: MetaCyc_GCOK_1942_MONOMER

231. MNXR24226_i
   H(+) + NH4(+) <-> NH4(+)  (intracellular)

232. Monocarboxylic acid amide amidohydrolase, EC 3.5.1.4
   H2O + monocarboxylic acid amide <-> H(+) + NH4(+) + fatty acid anion  (intracellular)
   Genes: MetaCyc_GCOK_3777_MONOMER

233. Carboxylic-ester hydrolase, EC 3.1.1.1
   H(+) + fatty acid anion + a primary alcohol <-> carboxylic ester + H2O  (intracellular)
   Genes: MetaCyc_GCOK_3495_MONOMER or MetaCyc_GCOK_1635_MONOMER

234. Acyl phosphate phosphohydrolase, EC 3.6.1.7
   H(+) + fatty acid anion + phosphate <-> acyl monophosphate + H2O  (intracellular)
   Genes: MetaCyc_GCOK_388_MONOMER or MetaCyc_GCOK_1407_MONOMER

235. aldehyde:NADP+ oxidoreductase, EC 1.2.1.4, 1.2.1.5
   H2O + aldehyde + NADP(+) <-> 2 H(+) + NADPH + fatty acid anion  (intracellular)
   Genes: MetaCyc_GCOK_3757_MONOMER or MetaCyc_GCOK_4026_MONOMER or MetaCyc_GCOK_3534_MONOMER

236. N-Acyl-D-amino acid amidohydrolase, EC 3.5.1.81
   H2O + a N-acyl-D-amino acid <-> fatty acid anion + a D-amino acid  (intracellular)
   Genes: MetaCyc_GCOK_3451_MONOMER

237. aldehyde:ferredoxin oxidoreductase, EC 1.2.7.5
   3 H(+) + 2 reduced ferredoxin + fatty acid anion <-> 2 oxidized ferredoxin + H2O + aldehyde  (intracellular)
   Genes: MetaCyc_GCOK_3901_MONOMER or MetaCyc_GCOK_3911_MONOMER or MetaCyc_GCOK_2185_MONOMER

238. MNXR37387_i, EC 1.1.2.8
   a primary alcohol + 2 an oxidized cytochrome c550 <-> aldehyde + 2 a reduced cytochrome c550  (intracellular)
   Genes: MetaCyc_GCOK_3728_MONOMER

239. alcohol:azurin oxidoreductase, EC 1.1.9.1
   a primary alcohol + an oxidized azurin <-> aldehyde + a reduced azurin  (intracellular)
   Genes: MetaCyc_GCOK_3728_MONOMER

240. MNXR37386_i, EC 1.1.2.7
   2 an oxidized cytochrome cL + a primary alcohol <-> 2 a reduced cytochrome cL + aldehyde  (intracellular)
   Genes: MetaCyc_GCOK_3728_MONOMER

241. primary_alcohol:NADP+ oxidoreductase, EC 1.1.1.2, 1.1.1.71
   H(+) + aldehyde + NADPH <-> NADP(+) + a primary alcohol  (intracellular)
   Genes: MetaCyc_GCOK_3728_MONOMER or MetaCyc_GCOK_889_MONOMER or MetaCyc_GCOK_2626_MONOMER

242. MNXR62642_i, EC 1.17.3.2
   H2O + A + 2 dioxygen <-> 2 H(+) + 2 superoxide + a primary alcohol  (intracellular)
   Genes: MetaCyc_GCOK_3964_MONOMER

243. phosphate-monoester phosphohydrolase, EC 3.1.3.1, 3.1.3.2
   a primary alcohol + phosphate <-> phosphate monoester (0) + H2O  (intracellular)
   Genes: MetaCyc_GCOK_89_MONOMER or MetaCyc_GCOK_3249_MONOMER or MetaCyc_GCOK_1319_MONOMER

244. alkane,reduced-flavoprotein:oxygen oxidoreductase (RH-hydroxylating), EC 1.14.14.1
   H2O + an oxidized flavoprotein + a primary alcohol <-> a reduced flavoprotein + A + dioxygen  (intracellular)
   Genes: MetaCyc_GCOK_38_MONOMER or MetaCyc_GCOK_1561_MONOMER

245. MNXR26459_i, EC 1.17.3.2
   H(+) + urate + hydrogen peroxide <-> 9H-xanthine + H2O + dioxygen  (intracellular)
   Genes: MetaCyc_GCOK_3964_MONOMER

246. MNXR26467_i, EC 1.7.3.3
   H(+) + urate + H2O + dioxygen <-> 5-hydroxyisouric acid + hydrogen peroxide  (intracellular)
   Genes: MetaCyc_GCOK_3955_MONOMER or MetaCyc_GCOK_3956_MONOMER

247. MNXR22215_i
   2 Fe(2+) + 2 dioxygen <-> 2 Fe(3+) + 2 superoxide  (intracellular)

248. MNXR20355_i
   H(+) + 2 H(+) + 2 Fe(2+) + sulfate <-> 2 Fe(3+) + H2O + HSO(3)(-)  (intracellular)
   Genes: MetaCyc_GCOK_674_MONOMER

249. MNXR62621_i
   H(+) + Fe(2+) + hydrogen peroxide <-> Fe(3+) + H2O + hydroxyl  (intracellular)

250. MNXR62372_i
   H(+) + 8-oxo-dGTP <-> dGTP(3-) + hydroxyl  (intracellular)

251. MNXR62371_i
   H(+) + 8-oxo-GTP <-> GTP + hydroxyl  (intracellular)

252. MNXR23192_i
   H(+) + HSO(3)(-) <-> HSO(3)(-)  (intracellular)

253. MNXR63944_i, EC 2.8.1.-
   H(+) + thioredoxin disulfide + HSO(3)(-) + hydrogen sulfide <-> thioredoxin + trioxidosulfanidosulfate(1-)  (intracellular)
   Genes: MetaCyc_GCOK_25_MONOMER

254. MNXR61474_i, EC 1.8.4.12
   thioredoxin + a protein-L-methionine-(R)-S-oxide <-> thioredoxin disulfide + H2O + L-methionine zwitterion  (intracellular)
   Genes: MetaCyc_GCOK_2236_MONOMER

255. MNXR61744_i, EC 3.4.11.18
   H2O + a protein with N-terminal methionine <-> L-methionine zwitterion + a peptide  (intracellular)
   Genes: MetaCyc_GCOK_2604_MONOMER

256. L-methionine:thioredoxin-disulfide S-oxidoreductase [L-methionine (R)-S-oxide-forming], EC 1.8.4.14
   thioredoxin + L-methionine (R)-S-oxide zwitterion <-> thioredoxin disulfide + H2O + L-methionine zwitterion  (intracellular)
   Genes: MetaCyc_GCOK_2236_MONOMER

257. MNXR63596_i, EC 1.8.4.11
   thioredoxin + a protein-L-methionine-(S)-S-oxide <-> thioredoxin disulfide + H2O + L-methionine zwitterion  (intracellular)
   Genes: MetaCyc_GCOK_3251_MONOMER

258. MNXR2930_i, EC 2.1.1.10
   H(+) + 2 L-methionine zwitterion <-> S-methyl-L-methionine zwitterion + homocysteine zwitterion  (intracellular)
   Genes: MetaCyc_GCOK_2746_MONOMER

259. MNXR63926_i, EC 1.11.1.15
   thioredoxin + alkyl hydroperoxide <-> thioredoxin disulfide + H2O + a primary alcohol  (intracellular)
   Genes: MetaCyc_GCOK_2703_MONOMER

260. MNXR61450_i, EC 1.11.1.15
   [protein]-disulfide + H2O + a primary alcohol <-> alkyl hydroperoxide + 2 peptidyl-cysteine  (intracellular)
   Genes: MetaCyc_GCOK_2703_MONOMER

261. MNXR61487_i, EC 2.1.1.63
   a DNA containing 6-O-methylguanine + peptidyl-cysteine <-> DNA (without 6-O-methylguanine) + a protein-S-methyl-L-cysteine  (intracellular)
   Genes: MetaCyc_GCOK_789_MONOMER or MetaCyc_GCOK_794_MONOMER

262. Glycerophosphodiester glycerophosphohydrolase, EC 3.1.4.46
   H2O + glycerol 1-phosphodiester <-> H(+) + sn-glycerol 3-phosphate(2-) + a primary alcohol  (intracellular)
   Genes: MetaCyc_GCOK_3946_MONOMER or MetaCyc_GCOK_2477_MONOMER

263. MNXR55516_i, EC 1.1.5.3, 1.1.99.5
   Ubiquinone-8 + sn-glycerol 3-phosphate(2-) <-> ubiquinol-8 + glycerone phosphate  (intracellular)
   Genes: MetaCyc_GCOK_3291_MONOMER or MetaCyc_GCOK_3292_MONOMER or MetaCyc_GCOK_3293_MONOMER or MetaCyc_GCOK_1541_MONOMER or MetaCyc_GCOK_1542_MONOMER or MetaCyc_GCOK_1543_MONOMER

264. Phosphoenolpyruvate:glycerone phosphotransferase, EC 2.7.1.121
   pyruvate + glycerone phosphate <-> glycerone + phosphoenolpyruvate  (intracellular)
   Genes: MetaCyc_GCOK_1548_MONOMER or MetaCyc_GCOK_1549_MONOMER

265. MNXR61613_i, EC 2.7.3.9
   pyruvate + 3'-phospho-L-histidine <-> a [protein]-L-histidine + phosphoenolpyruvate  (intracellular)
   Genes: MetaCyc_GCOK_1500_MONOMER

266. MNXR19579_i, EC 2.7.13.3
   H(+) + a protein N-phospho-L-histidine + ADP <-> ATP + a [protein]-L-histidine  (intracellular)
   Genes: MetaCyc_GCOK_3832_MONOMER or MetaCyc_GCOK_3928_MONOMER or MetaCyc_GCOK_2086_MONOMER

267. MNXR62005_i, EC 2.7.1.69
   3'-phospho-L-histidine + alpha-lactose <-> lactose 6-phosphate + a [protein]-L-histidine  (intracellular)
   Genes: MetaCyc_GCOK_1499_MONOMER or MetaCyc_GCOK_2103_MONOMER

268. MNXR61950_i, EC 2.7.1.69
   H2O + a [protein]-L-histidine + D-fructofuranose 1-phosphate(2-) <-> keto-D-fructose + 3'-phospho-L-histidine  (intracellular)
   Genes: MetaCyc_GCOK_1499_MONOMER or MetaCyc_GCOK_2103_MONOMER

269. MNXR19200_i, EC 1.1.99.28
   beta-D-glucose + keto-D-fructose <-> D-glucono-1,5-lactone + D-glucitol  (intracellular)
   Genes: MetaCyc_GCOK_4103_MONOMER or MetaCyc_GCOK_3760_MONOMER or MetaCyc_GCOK_4002_MONOMER

270. MNXR61610_i, EC 2.7.1.69
   sucrose + 3'-phospho-L-histidine <-> a [protein]-L-histidine + sugar phosphate  (intracellular)
   Genes: MetaCyc_GCOK_1503_MONOMER or MetaCyc_GCOK_1499_MONOMER or MetaCyc_GCOK_2103_MONOMER

271. Sugar-phosphate phosphohydrolase, EC 3.1.3.23
   H2O + sugar phosphate <-> sucrose + phosphate  (intracellular)
   Genes: MetaCyc_GCOK_1291_MONOMER

272. MNXR49865_i, EC 1.1.5.3
   glycerone phosphate + an electron-transfer-related quinol <-> an electron-transfer-related quinone + sn-glycerol 3-phosphate(2-)  (intracellular)
   Genes: MetaCyc_GCOK_3291_MONOMER or MetaCyc_GCOK_3292_MONOMER or MetaCyc_GCOK_3293_MONOMER or MetaCyc_GCOK_1541_MONOMER or MetaCyc_GCOK_1542_MONOMER or MetaCyc_GCOK_1543_MONOMER

273. 2'-Deoxyribonucleoside diphosphate:oxidized-thioredoxin 2'-oxidoreductase, EC 1.17.4.1
   thioredoxin + ribonucleoside diphosphate <-> thioredoxin disulfide + H2O + 2'-deoxyribonucleoside diphosphate  (intracellular)
   Genes: MetaCyc_GCOK_2455_MONOMER

274. MNXR64198_i
   thioredoxin <-> thioredoxin disulfide + 2 e(-)  (intracellular)

275. MNXR61809_i, EC 3.4.24.57
   H2O + a O-sialoglycoprotein <-> a peptide  (intracellular)
   Genes: MetaCyc_GCOK_1896_MONOMER

276. MNXR61741_i, EC 3.4.11.-, 3.4.11.13, 3.4.11.22, 3.4.11.23
   H2O + protein polypeptide chain <-> an L-amino acid + a peptide  (intracellular)
   Genes: MetaCyc_GCOK_839_MONOMER or MetaCyc_GCOK_1850_MONOMER

277. MNXR61739_i, EC 3.4.11.1, 3.4.11.14, 3.4.11.16, 3.4.11.9, 3.4.16.5, 3.4.17.1, 3.4.17.18, 3.4.17.19
   H2O + a peptide <-> an L-amino acid + a peptide  (intracellular)
   Genes: MetaCyc_GCOK_246_MONOMER or MetaCyc_GCOK_483_MONOMER or MetaCyc_GCOK_839_MONOMER or MetaCyc_GCOK_1777_MONOMER or MetaCyc_GCOK_1850_MONOMER or MetaCyc_GCOK_423_MONOMER

278. MNXR36926_i, EC 3.4.13.9
   L-proline + an L-amino acid <-> a dipeptide with proline at carboxy terminal + H2O  (intracellular)
   Genes: MetaCyc_GCOK_1314_MONOMER

279. MNXR61801_i, EC 3.4.23.43
   a cleaved type IV prepillin + a peptide <-> a type IV prepillin  (intracellular)
   Genes: MetaCyc_GCOK_2999_MONOMER

280. MNXR61786_i, EC 3.4.21.89
   H2O + a peptide with a leader sequence <-> a leader sequence + a peptide  (intracellular)
   Genes: MetaCyc_GCOK_2_MONOMER or MetaCyc_GCOK_2607_MONOMER

281. MNXR61742_i, EC 3.4.11.15, 3.4.11.20, 3.4.11.21, 3.4.11.3, 3.4.11.6, 3.4.18.1, 3.4.21.-, 3.4.21.1, 3.4.21.10, 3.4.21.100, 3.4.21.102, 3.4.21.103, 3.4.21.106, 3.4.21.107, 3.4.21.108, 3.4.21.109, 3.4.21.112, 3.4.21.117, 3.4.21.118, 3.4.21.12, 3.4.21.19, 3.4.21.2, 3.4.21.20, 3.4.21.25, 3.4.21.26, 3.4.21.3, 3.4.21.34, 3.4.21.35, 3.4.21.36, 3.4.21.37, 3.4.21.39, 3.4.21.4, 3.4.21.48, 3.4.21.49, 3.4.21.50, 3.4.21.53, 3.4.21.57, 3.4.21.59, 3.4.21.61, 3.4.21.62, 3.4.21.63, 3.4.21.64, 3.4.21.65, 3.4.21.66, 3.4.21.67, 3.4.21.70, 3.4.21.71, 3.4.21.76, 3.4.21.78, 3.4.21.79, 3.4.21.80, 3.4.21.81, 3.4.21.82, 3.4.21.90, 3.4.21.91, 3.4.21.92, 3.4.21.93, 3.4.21.94, 3.4.21.96, 3.4.21.97, 3.4.21.99, 3.4.22.1, 3.4.22.10, 3.4.22.15, 3.4.22.16, 3.4.22.2, 3.4.22.25, 3.4.22.27, 3.4.22.3, 3.4.22.30, 3.4.22.31, 3.4.22.32, 3.4.22.33, 3.4.22.34, 3.4.22.35, 3.4.22.37, 3.4.22.38, 3.4.22.39, 3.4.22.41, 3.4.22.42, 3.4.22.43, 3.4.22.44, 3.4.22.46, 3.4.22.47, 3.4.22.48, 3.4.22.50, 3.4.22.51, 3.4.22.52, 3.4.22.6, 3.4.22.67, 3.4.22.7, 3.4.22.8, 3.4.23.1, 3.4.23.12, 3.4.23.16, 3.4.23.18, 3.4.23.19, 3.4.23.2, 3.4.23.20, 3.4.23.21, 3.4.23.22, 3.4.23.23, 3.4.23.24, 3.4.23.25, 3.4.23.26, 3.4.23.28, 3.4.23.29, 3.4.23.3, 3.4.23.30, 3.4.23.31, 3.4.23.32, 3.4.23.34, 3.4.23.40, 3.4.23.41, 3.4.23.42, 3.4.23.44, 3.4.23.47, 3.4.23.49, 3.4.23.5, 3.4.24.1, 3.4.24.11, 3.4.24.12, 3.4.24.15, 3.4.24.17, 3.4.24.18, 3.4.24.20, 3.4.24.21, 3.4.24.22, 3.4.24.23, 3.4.24.24, 3.4.24.25, 3.4.24.26, 3.4.24.27, 3.4.24.28, 3.4.24.29, 3.4.24.30, 3.4.24.31, 3.4.24.33, 3.4.24.34, 3.4.24.35, 3.4.24.36, 3.4.24.37, 3.4.24.38, 3.4.24.39, 3.4.24.40, 3.4.24.41, 3.4.24.42, 3.4.24.43, 3.4.24.44, 3.4.24.45, 3.4.24.46, 3.4.24.47, 3.4.24.48, 3.4.24.49, 3.4.24.50, 3.4.24.51, 3.4.24.52, 3.4.24.53, 3.4.24.54, 3.4.24.6, 3.4.24.60, 3.4.24.61, 3.4.24.62, 3.4.24.63, 3.4.24.65, 3.4.24.66, 3.4.24.67, 3.4.24.69, 3.4.24.72, 3.4.24.73, 3.4.24.74, 3.4.24.78, 3.4.24.81, 3.4.24.83, 3.4.24.85, 3.4.25.1, 5.3.4.1
   protein polypeptide chain <-> a peptide  (intracellular)
   Genes: MetaCyc_GCOK_1095_MONOMER or MetaCyc_GCOK_1565_MONOMER or MetaCyc_GCOK_2929_MONOMER or MetaCyc_GCOK_832_MONOMER

282. superoxide:superoxide oxidoreductase, EC 1.15.1.1
   2 H(+) + 2 superoxide <-> hydrogen peroxide + dioxygen  (intracellular)
   Genes: MetaCyc_GCOK_3499_MONOMER or MetaCyc_GCOK_2919_MONOMER

283. chloride:oxygen oxidoreductase, EC 1.13.11.49
   dioxygen + Cl(-) <-> chlorite  (intracellular)
   Genes: MetaCyc_GCOK_1872_MONOMER

284. MNXR23222_i, EC 1.3.1.-
   H(+) + dioxygen + NADPH + 24-epi-campesterol <-> brassicasterol + 2 H2O + NADP(+)  (intracellular)

285. MNXR62989_i, EC 1.1.1.100
   H(+) + NADPH + 3-oxo-docosapentaenoyl-CoA <-> NADP(+) + 3-hydroxy-docosapentaenoyl-CoA  (intracellular)
   Genes: MetaCyc_GCOK_2507_MONOMER or MetaCyc_GCOK_2471_MONOMER

286. MNXR23861_i, EC 1.1.1.100
   H(+) + NADPH + an acetoacetyl-[acp] <-> NADP(+) + a (R)-3-hydroxybutanoyl-[acp]  (intracellular)
   Genes: MetaCyc_GCOK_2507_MONOMER or MetaCyc_GCOK_2471_MONOMER

287. MNXR62733_i, EC 1.1.1.100
   H(+) + NADPH + 3-oxo-eicosatrienoyl-CoA <-> NADP(+) + 3-hydroxy-eicosatrienoyl-CoA  (intracellular)
   Genes: MetaCyc_GCOK_2507_MONOMER or MetaCyc_GCOK_2471_MONOMER

288. MNXR64086_i, EC 1.1.1.100
   H(+) + a cis-delta17-3-oxo-C36:1-[acp] + NADPH <-> a cis-delta17-3-hydroxyC36:1-[acp] + NADP(+)  (intracellular)
   Genes: MetaCyc_GCOK_2471_MONOMER

289. MNXR23864_i, EC 1.1.1.100
   H(+) + NADPH + a 3-oxo-hexanoyl-[acp] <-> an (R)-3-hydroxyhexanoyl-[acp] + NADP(+)  (intracellular)
   Genes: MetaCyc_GCOK_2471_MONOMER

290. MNXR20969_i, EC 1.1.1.100
   H(+) + a 3-oxo-cis-Δ9-hexadecenoyl-[acp] + NADPH <-> a 3R-hydroxy cis Δ9-hexadecenoyl-[acp] + NADP(+)  (intracellular)
   Genes: MetaCyc_GCOK_2471_MONOMER